blankName (saracardoso/Metabolic_Models): Fatty acid activation (cytosolic)
Organism: Homo sapiens
67 reactions and 17 genes.

1. MAR00156, EC 6.2.1.2
   AMP + butyryl-CoA + PPi ⇌ ATP + butyrate + CoA  (cytosol)
   Genes: ACSM3 or ACSM2B or ACSM1 or ACSM5 or ACSM2A or ACSM4

2. MAR00165, EC 6.2.1.2
   AMP + pentanoyl-CoA + PPi ⇌ ATP + CoA + valeric acid  (cytosol)
   Genes: ACSM3 or ACSM2B or ACSM1 or ACSM5 or ACSM2A or ACSM4

3. MAR00168, EC 6.2.1.2
   AMP + hexanoyl-CoA + PPi ⇌ ATP + CoA + hexanoic acid  (cytosol)
   Genes: ACSM3 or ACSM2B or ACSM1 or ACSM5 or ACSM2A or ACSM4

4. MAR00171, EC 6.2.1.2
   AMP + heptanoyl-CoA + PPi ⇌ ATP + CoA + heptylic acid  (cytosol)
   Genes: ACSM3 or ACSM2B or ACSM1 or ACSM5 or ACSM2A or ACSM4

5. MAR00174, EC 6.2.1.2
   AMP + octanoyl-CoA + PPi ⇌ ATP + CoA + octanoic acid  (cytosol)
   Genes: ACSM3 or ACSM2B or ACSM1 or ACSM5 or ACSM2A or ACSM4

6. MAR00177, EC 6.2.1.2
   AMP + nonanoyl-CoA + PPi → ATP + CoA + nonanoic acid  (cytosol)
   Genes: ACSM3 or ACSM2B or ACSM1 or ACSM5 or ACSM2A or ACSM4 Closed in the default model.

7. MAR00180, EC 6.2.1.2
   AMP + decanoyl-CoA + PPi ⇌ ATP + CoA + decanoic acid  (cytosol)
   Genes: ACSM3 or ACSM2B or ACSM1 or ACSM5 or ACSM2A or ACSM4

8. MAR00184, EC 6.2.1.2
   AMP + PPi + undecanoyl-CoA → ATP + CoA + undecylic acid  (cytosol)
   Genes: ACSM3 or ACSM2B or ACSM1 or ACSM5 or ACSM2A or ACSM4 Closed in the default model.

9. MAR00188, EC 6.2.1.3
   AMP + lauroyl-CoA + PPi → ATP + CoA + lauric acid  (cytosol)
   Genes: ACSL4 or ACSBG1 or ACSL3 or ACSBG2 or SLC27A2 or ACSL1 or ACSL6 or ACSL5 or MEIKIN Closed in the default model.

10. MAR00192, EC 6.2.1.3
   AMP + PPi + tridecanoyl-CoA → ATP + CoA + tridecylic acid  (cytosol)
   Genes: ACSL4 or ACSBG1 or ACSL3 or ACSBG2 or SLC27A2 or ACSL1 or ACSL6 or ACSL5 or MEIKIN Closed in the default model.

11. MAR00196, EC 6.2.1.3
   AMP + myristoyl-CoA + PPi ⇌ ATP + CoA + myristic acid  (cytosol)
   Genes: ACSL4 or ACSBG1 or ACSL3 or ACSBG2 or SLC27A2 or ACSL1 or ACSL6 or ACSL5 or MEIKIN

12. MAR00200, EC 6.2.1.3
   (9E)-tetradecenoic acid + ATP + CoA ⇌ (9E)-tetradecenoyl-CoA + AMP + PPi  (cytosol)
   Genes: ACSL4 or ACSBG1 or ACSL3 or ACSBG2 or SLC27A2 or ACSL1 or ACSL6 or ACSL5 or MEIKIN

13. MAR00204, EC 6.2.1.3
   (7Z)-tetradecenoic acid + ATP + CoA → (7Z)-tetradecenoyl-CoA + AMP + PPi  (cytosol)
   Genes: ACSL4 or ACSBG1 or ACSL3 or ACSBG2 or SLC27A2 or ACSL1 or ACSL6 or ACSL5 or MEIKIN Closed in the default model.

14. MAR00209, EC 6.2.1.3
   5-tetradecenoyl-CoA + AMP + PPi → ATP + CoA + physeteric acid  (cytosol)
   Genes: ACSL4 or ACSBG1 or ACSL3 or ACSBG2 or SLC27A2 or ACSL1 or ACSL6 or ACSL5 or MEIKIN Closed in the default model.

15. MAR00213, EC 6.2.1.3
   AMP + pentadecanoyl-CoA + PPi ⇌ ATP + CoA + pentadecylic acid  (cytosol)
   Genes: ACSL4 or ACSBG1 or ACSL3 or ACSBG2 or SLC27A2 or ACSL1 or ACSL6 or ACSL5 or MEIKIN

16. MAR00217, EC 6.2.1.3
   AMP + palmitoyl-CoA + PPi ⇌ ATP + CoA + palmitate  (cytosol)
   Genes: ACSL4 or ACSBG1 or ACSL3 or ACSBG2 or SLC27A2 or ACSL1 or ACSL6 or ACSL5 or MEIKIN
   Evidence: PMID 8584017, 10548543, 17379924, 17681178, 10548543

17. MAR00226, EC 6.2.1.3
   AMP + palmitoleoyl-CoA + PPi → ATP + CoA + palmitolate  (cytosol)
   Genes: ACSL4 or ACSBG1 or ACSL3 or ACSBG2 or SLC27A2 or ACSL1 or ACSL6 or ACSL5 or MEIKIN
   Evidence: PMID 8584017, 9784915, 10479480 Closed in the default model.

18. MAR00233, EC 6.2.1.3
   7-hexadecenoyl-CoA + AMP + PPi ⇌ 7-palmitoleic acid + ATP + CoA  (cytosol)
   Genes: ACSL4 or ACSBG1 or ACSL3 or ACSBG2 or SLC27A2 or ACSL1 or ACSL6 or ACSL5 or MEIKIN

19. MAR00237, EC 6.2.1.3
   AMP + heptadecanoyl-CoA + PPi ⇌ ATP + CoA + margaric acid  (cytosol)
   Genes: ACSL4 or ACSBG1 or ACSL3 or ACSBG2 or SLC27A2 or ACSL1 or ACSL6 or ACSL5 or MEIKIN

20. MAR00241, EC 6.2.1.3
   (10Z)-heptadecenoic acid + ATP + CoA → (10Z)-heptadecenoyl-CoA + AMP + PPi  (cytosol)
   Genes: ACSL4 or ACSBG1 or ACSL3 or ACSBG2 or SLC27A2 or ACSL1 or ACSL6 or ACSL5 or MEIKIN Closed in the default model.

21. MAR00245, EC 6.2.1.3
   9-heptadecenoyl-CoA + AMP + PPi → 9-heptadecylenic acid + ATP + CoA  (cytosol)
   Genes: ACSL4 or ACSBG1 or ACSL3 or ACSBG2 or SLC27A2 or ACSL1 or ACSL6 or ACSL5 or MEIKIN Closed in the default model.

22. MAR00249, EC 6.2.1.3
   AMP + PPi + stearoyl-CoA ⇌ ATP + CoA + stearate  (cytosol)
   Genes: ACSL4 or ACSBG1 or ACOT2 or ACSL3 or ACSBG2 or SLC27A2 or ACSL1 or ACSL6 or ACOT4 or ACSL5 or MEIKIN
   Evidence: PMID 8584017

23. MAR00255, EC 6.2.1.3
   (13Z)-octadecenoic acid + ATP + CoA ⇌ (13Z)-octadecenoyl-CoA + AMP + PPi  (cytosol)
   Genes: ACSL4 or ACSBG1 or ACSL3 or ACSBG2 or SLC27A2 or ACSL1 or ACSL6 or ACSL5 or MEIKIN

24. MAR00271, EC 6.2.1.3
   (13Z)-octadecenoyl-CoA + AMP + PPi ⇌ (7Z)-octadecenoic acid + ATP + CoA  (cytosol)
   Genes: ACSL4 or ACSBG1 or ACSL3 or ACSBG2 or SLC27A2 or ACSL1 or ACSL6 or ACSL5 or MEIKIN

25. MAR00259, EC 6.2.1.3
   AMP + cis-vaccenoyl-CoA + PPi ⇌ ATP + cis-vaccenic acid + CoA  (cytosol)
   Genes: ACSL4 or ACSBG1 or ACSL3 or ACSBG2 or SLC27A2 or ACSL1 or ACSL6 or ACSL5 or MEIKIN

26. MAR00263, EC 6.2.1.3
   ATP + CoA + oleate → AMP + oleoyl-CoA + PPi  (cytosol)
   Genes: ACSL4 or ACSBG1 or ACSL3 or ACSBG2 or SLC27A2 or ACSL1 or ACSL6 or ACSL5 or MEIKIN
   Evidence: PMID 8584017

27. MAR00267, EC 6.2.1.3
   (9E)-octadecenoyl-CoA + AMP + PPi → ATP + CoA + elaidate  (cytosol)
   Genes: ACSL4 or ACSBG1 or ACSL3 or ACSBG2 or SLC27A2 or ACSL1 or ACSL6 or ACSL5 or MEIKIN Closed in the default model.

28. MAR00275, EC 6.2.1.3
   (6Z,9Z)-octadecadienoic acid + ATP + CoA ⇌ (6Z,9Z)-octadecadienoyl-CoA + AMP + PPi  (cytosol)
   Genes: ACSL4 or ACSBG1 or ACSL3 or ACSBG2 or SLC27A2 or ACSL1 or ACSL6 or ACSL5 or MEIKIN

29. MAR00279, EC 6.2.1.3
   AMP + nonadecanoyl-CoA + PPi → ATP + CoA + nonadecylic acid  (cytosol)
   Genes: ACSL4 or ACSBG1 or ACSL3 or ACSBG2 or SLC27A2 or ACSL1 or ACSL6 or ACSL5 or MEIKIN Closed in the default model.

30. MAR00283, EC 6.2.1.3
   AMP + eicosanoyl-CoA + PPi ⇌ ATP + CoA + eicosanoate  (cytosol)
   Genes: ACSL4 or ACSBG1 or ACSL3 or ACSBG2 or SLC27A2 or ACSL1 or ACSL6 or ACSL5 or MEIKIN

31. MAR00289, EC 6.2.1.3
   (13Z)-eicosenoic acid + ATP + CoA → (13Z)-eicosenoyl-CoA + AMP + PPi  (cytosol)
   Genes: ACSL4 or ACSBG1 or ACSL3 or ACSBG2 or SLC27A2 or ACSL1 or ACSL6 or ACSL5 or MEIKIN Closed in the default model.

32. MAR00293, EC 6.2.1.3
   (11Z)-eicosenoyl-CoA + AMP + PPi → ATP + cis-gondoic acid + CoA  (cytosol)
   Genes: ACSL4 or ACSBG1 or ACSL3 or ACSBG2 or SLC27A2 or ACSL1 or ACSL6 or ACSL5 or MEIKIN Closed in the default model.

33. MAR00297, EC 6.2.1.3
   9-eicosenoic acid + ATP + CoA → 9-eicosenoyl-CoA + AMP + PPi  (cytosol)
   Genes: ACSL4 or ACSBG1 or ACSL3 or ACSBG2 or SLC27A2 or ACSL1 or ACSL6 or ACSL5 or MEIKIN Closed in the default model.

34. MAR00301, EC 6.2.1.3
   (8Z,11Z)-eicosadienoyl-CoA + AMP + PPi → 8,11-eicosadienoic acid + ATP + CoA  (cytosol)
   Genes: ACSL4 or ACSBG1 or ACSL3 or ACSBG2 or SLC27A2 or ACSL1 or ACSL6 or ACSL5 or MEIKIN Closed in the default model.

35. MAR00305, EC 6.2.1.3
   (5Z,8Z,11Z)-eicosatrienoyl-CoA + AMP + PPi ⇌ ATP + CoA + mead acid  (cytosol)
   Genes: ACSL4 or ACSBG1 or ACSL3 or ACSBG2 or SLC27A2 or ACSL1 or ACSL6 or ACSL5 or MEIKIN

36. MAR00309, EC 6.2.1.3
   AMP + heneicosanoyl-CoA + PPi → ATP + CoA + henicosanoic acid  (cytosol)
   Genes: ACSL4 or ACSBG1 or ACSL3 or ACSBG2 or SLC27A2 or ACSL1 or ACSL6 or ACSL5 or MEIKIN Closed in the default model.

37. MAR00313, EC 6.2.1.3
   AMP + docosanoyl-CoA + PPi ⇌ ATP + behenic acid + CoA  (cytosol)
   Genes: ACSL4 or ACSBG1 or ACSL3 or ACSBG2 or SLC27A2 or ACSL1 or ACSL6 or ACSL5 or MEIKIN

38. MAR00319, EC 6.2.1.3
   (13Z)-docosenoyl-CoA + AMP + PPi → ATP + cis-erucic acid + CoA  (cytosol)
   Genes: ACSL4 or ACSBG1 or ACSL3 or ACSBG2 or SLC27A2 or ACSL1 or ACSL6 or ACSL5 or MEIKIN Closed in the default model.

39. MAR00323, EC 6.2.1.3
   (11Z)-docosenoyl-CoA + AMP + PPi ⇌ ATP + cis-cetoleic acid + CoA  (cytosol)
   Genes: ACSL4 or ACSBG1 or ACSL3 or ACSBG2 or SLC27A2 or ACSL1 or ACSL6 or ACSL5 or MEIKIN

40. MAR00327, EC 6.2.1.3
   AMP + PPi + tricosanoyl-CoA ⇌ ATP + CoA + tricosanoic acid  (cytosol)
   Genes: ACSL4 or ACSBG1 or ACSL3 or ACSBG2 or SLC27A2 or ACSL1 or ACSL6 or ACSL5 or MEIKIN

41. MAR00331, EC 6.2.1.3
   AMP + PPi + tetracosanoyl-CoA ⇌ ATP + CoA + lignocerate  (cytosol)
   Genes: ACSL4 or ACSBG1 or ACSL3 or ACSBG2 or SLC27A2 or ACSL1 or ACSL6 or ACSL5 or MEIKIN

42. MAR00337, EC 6.2.1.3
   (15Z)-tetracosenoyl-CoA + AMP + PPi ⇌ ATP + CoA + nervonic acid  (cytosol)
   Genes: ACSL4 or ACSBG1 or ACSL3 or ACSBG2 or SLC27A2 or ACSL1 or ACSL6 or ACSL5 or MEIKIN

43. MAR00341, EC 6.2.1.3
   AMP + hexacosanoyl-CoA + PPi ⇌ ATP + cerotic acid + CoA  (cytosol)
   Genes: ACSL4 or ACSBG1 or ACSL3 or ACSBG2 or SLC27A2 or ACSL1 or ACSL6 or ACSL5 or MEIKIN

44. MAR00345, EC 6.2.1.3
   AMP + hexacosenoyl-CoA + PPi → ATP + CoA + ximenic acid  (cytosol)
   Genes: ACSL4 or ACSBG1 or ACSL3 or ACSBG2 or SLC27A2 or ACSL1 or ACSL6 or ACSL5 or MEIKIN Closed in the default model.

45. MAR00349, EC 6.2.1.3
   AMP + linolenoyl-CoA + PPi ⇌ ATP + CoA + linolenate  (cytosol)
   Genes: ACSL4 or ACSBG1 or ACSL3 or ACSBG2 or SLC27A2 or ACSL1 or ACSL6 or ACSL5 or MEIKIN

46. MAR00353, EC 6.2.1.3
   (6Z,9Z,12Z,15Z)-octadecatetraenoyl-CoA + AMP + PPi → ATP + CoA + stearidonic acid  (cytosol)
   Genes: ACSL4 or ACSBG1 or ACSL3 or ACSBG2 or SLC27A2 or ACSL1 or ACSL6 or ACSL5 or MEIKIN Closed in the default model.

47. MAR00357, EC 6.2.1.3
   (8Z,11Z,14Z,17Z)-eicosatetraenoyl-CoA + AMP + PPi ⇌ ATP + CoA + omega-3-arachidonic acid  (cytosol)
   Genes: ACSL4 or ACSBG1 or ACSL3 or ACSBG2 or SLC27A2 or ACSL1 or ACSL6 or ACSL5 or MEIKIN

48. MAR00361, EC 6.2.1.3
   (5Z,8Z,11Z,14Z,17Z)-eicosapentaenoyl-CoA + AMP + PPi → ATP + CoA + EPA  (cytosol)
   Genes: ACSL4 or ACSBG1 or ACSL3 or ACSBG2 or SLC27A2 or ACSL1 or ACSL6 or ACSL5 or MEIKIN
   Evidence: PMID 10479480, 9784915, 10479480, 9784915 Closed in the default model.

49. MAR00365, EC 6.2.1.3
   (7Z,10Z,13Z,16Z,19Z)-docosapentaenoyl-CoA + AMP + PPi ⇌ ATP + CoA + DPA  (cytosol)
   Genes: ACSL4 or ACSBG1 or ACSL3 or ACSBG2 or SLC27A2 or ACSL1 or ACSL6 or ACSL5 or MEIKIN

50. MAR00369, EC 6.2.1.3
   (9Z,12Z,15Z,18Z,21Z)-TPA + ATP + CoA ⇌ (9Z,12Z,15Z,18Z,21Z)-tetracosapentaenoyl-CoA + AMP + PPi  (cytosol)
   Genes: ACSL4 or ACSBG1 or ACSL3 or ACSBG2 or SLC27A2 or ACSL1 or ACSL6 or ACSL5 or MEIKIN

51. MAR00373, EC 6.2.1.3
   (6Z,9Z,12Z,15Z,18Z,21Z)-THA + ATP + CoA ⇌ (6Z,9Z,12Z,15Z,18Z,21Z)-tetracosahexaenoyl-CoA + AMP + PPi  (cytosol)
   Genes: ACSL4 or ACSBG1 or ACSL3 or ACSBG2 or SLC27A2 or ACSL1 or ACSL6 or ACSL5 or MEIKIN
   Evidence: PMID 9784915, 9784915

52. MAR00377, EC 6.2.1.3
   (4Z,7Z,10Z,13Z,16Z,19Z)-docosahexaenoyl-CoA + AMP + PPi ⇌ ATP + CoA + DHA  (cytosol)
   Genes: ACSL4 or ACSBG1 or ACSL3 or ACSBG2 or SLC27A2 or ACSL1 or ACSL6 or ACSL5 or MEIKIN

53. MAR00381, EC 6.2.1.3
   (11Z,14Z,17Z)-eicosatrienoic acid + ATP + CoA → (11Z,14Z,17Z)-eicosatrienoyl-CoA + AMP + PPi  (cytosol)
   Genes: ACSL4 or ACSBG1 or ACSL3 or ACSBG2 or SLC27A2 or ACSL1 or ACSL6 or ACSL5 or MEIKIN Closed in the default model.

54. MAR00385, EC 6.2.1.3
   13,16,19-docosatrienoic acid + ATP + CoA ⇌ 13,16,19-docosatrienoyl-CoA + AMP + PPi  (cytosol)
   Genes: ACSL4 or ACSBG1 or ACSL3 or ACSBG2 or SLC27A2 or ACSL1 or ACSL6 or ACSL5 or MEIKIN

55. MAR00389, EC 6.2.1.3
   10,13,16,19-docosatetraenoic acid + ATP + CoA ⇌ 10,13,16,19-docosatetraenoyl-CoA + AMP + PPi  (cytosol)
   Genes: ACSL4 or ACSBG1 or ACSL3 or ACSBG2 or SLC27A2 or ACSL1 or ACSL6 or ACSL5 or MEIKIN

56. MAR00393, EC 6.2.1.3
   12,15,18,21-tetracosatetraenoic acid + ATP + CoA ⇌ 12,15,18,21-tetracosatetraenoyl-CoA + AMP + PPi  (cytosol)
   Genes: ACSL4 or ACSBG1 or ACSL3 or ACSBG2 or SLC27A2 or ACSL1 or ACSL6 or ACSL5 or MEIKIN

57. MAR00397, EC 6.2.1.3
   AMP + linoleoyl-CoA + PPi → ATP + CoA + linoleate  (cytosol)
   Genes: ACSL4 or ACSBG1 or ACSL3 or ACSBG2 or SLC27A2 or ACSL1 or ACSL6 or ACSL5 or MEIKIN
   Evidence: PMID 8584017 Closed in the default model.

58. MAR00401, EC 6.2.1.3
   AMP + gamma-linolenoyl-CoA + PPi ⇌ ATP + CoA + gamma-linolenate  (cytosol)
   Genes: ACSL4 or ACSBG1 or ACSL3 or ACSBG2 or SLC27A2 or ACSL1 or ACSL6 or ACSL5 or MEIKIN
   Evidence: PMID 8584017

59. MAR00405, EC 6.2.1.3
   AMP + dihomo-gamma-linolenoyl-CoA + PPi ⇌ ATP + CoA + dihomo-gamma-linolenate  (cytosol)
   Genes: ACSL4 or ACSBG1 or ACSL3 or ACSBG2 or SLC27A2 or ACSL1 or ACSL6 or ACSL5 or MEIKIN

60. MAR00409, EC 6.2.1.3
   AMP + arachidonyl-CoA + PPi ⇌ arachidonate + ATP + CoA  (cytosol)
   Genes: ACSL4 or ACSBG1 or ACSL3 or ACSBG2 or SLC27A2 or ACSL1 or ACSL6 or ACSL5 or MEIKIN
   Evidence: PMID 8584017, 12525535, 11889465

61. MAR00413, EC 6.2.1.3
   (7Z,10Z,13Z,16Z)-docosatetraenoyl-CoA + AMP + PPi ⇌ adrenic acid + ATP + CoA  (cytosol)
   Genes: ACSL4 or ACSBG1 or ACSL3 or ACSBG2 or SLC27A2 or ACSL1 or ACSL6 or ACSL5 or MEIKIN

62. MAR00417, EC 6.2.1.3
   (9Z,12Z,15Z,18Z)-TTA + ATP + CoA ⇌ (9Z,12Z,15Z,18Z)-tetracosatetraenoyl-CoA + AMP + PPi  (cytosol)
   Genes: ACSL4 or ACSBG1 or ACSL3 or ACSBG2 or SLC27A2 or ACSL1 or ACSL6 or ACSL5 or MEIKIN

63. MAR00421, EC 6.2.1.3
   (6Z,9Z,12Z,15Z,18Z)-TPA + ATP + CoA ⇌ (6Z,9Z,12Z,15Z,18Z)-tetracosapentaenoyl-CoA + AMP + PPi  (cytosol)
   Genes: ACSL4 or ACSBG1 or ACSL3 or ACSBG2 or SLC27A2 or ACSL1 or ACSL6 or ACSL5 or MEIKIN
   Evidence: PMID 10479480, 9784915, 10479480, 9784915

64. MAR00425, EC 6.2.1.3
   (4Z,7Z,10Z,13Z,16Z)-DPA + ATP + CoA ⇌ (4Z,7Z,10Z,13Z,16Z)-docosapentaenoyl-CoA + AMP + PPi  (cytosol)
   Genes: ACSL4 or ACSBG1 or ACSL3 or ACSBG2 or SLC27A2 or ACSL1 or ACSL6 or ACSL5 or MEIKIN

65. MAR00429, EC 6.2.1.3
   (11Z,14Z)-eicosadienoic acid + ATP + CoA → (11Z,14Z)-eicosadienoyl-CoA + AMP + PPi  (cytosol)
   Genes: ACSL4 or ACSBG1 or ACSL3 or ACSBG2 or SLC27A2 or ACSL1 or ACSL6 or ACSL5 or MEIKIN Closed in the default model.

66. MAR00433, EC 6.2.1.3
   (13Z,16Z)-docosadienoic acid + ATP + CoA ⇌ (13Z,16Z)-docosadienoyl-CoA + AMP + PPi  (cytosol)
   Genes: ACSL4 or ACSBG1 or ACSL3 or ACSBG2 or SLC27A2 or ACSL1 or ACSL6 or ACSL5 or MEIKIN

67. MAR00437, EC 6.2.1.3
   10,13,16-docosatrienoyl-CoA + AMP + PPi ⇌ 10,13,16-docosatriynoic acid + ATP + CoA  (cytosol)
   Genes: ACSL4 or ACSBG1 or ACSL3 or ACSBG2 or SLC27A2 or ACSL1 or ACSL6 or ACSL5 or MEIKIN

Genes: ACSM3, ACSM2B, ACSM1, ACSM5, ACSM2A, ACSM4, ACSL4, ACSBG1, ACSL3, ACSBG2, SLC27A2, ACSL1, ACSL6, ACSL5, MEIKIN, ACOT2, ACOT4